# DNA replication - Cutibacterium acnes SK137
KEGG pathway pak03030
Organism: Cutibacterium acnes SK137 (Prokaryotes > Bacteria > Actinomycetota > Cutibacterium)
The steps and any description are KEGG's general ones. This genome's genes are matched to them by orthology.
Class: Genetic Information Processing > Replication and repair

A complex network of interacting proteins and enzymes is required for DNA replication. Generally, DNA replication follows a multistep enzymatic pathway. At the DNA replication fork, a DNA helicase (DnaB or MCM complex) precedes the DNA synthetic machinery and unwinds the duplex parental DNA in cooperation with the SSB or RPA. On the leading strand, replication occurs continuously in a 5 to 3 direction, whereas on the lagging strand, DNA replication occurs discontinuously by synthesis and joining of short Okazaki fragments. In prokaryotes, the leading strand replication apparatus consists of a DNA polymerase (pol III core), a sliding clamp (beta), and a clamp loader (gamma delta complex). The DNA primase (DnaG) is needed to form RNA primers. Normally, during replication of the lagging-strand DNA template, an RNA primer is removed either by an RNase H or by the 5 to 3 exonuclease activity of DNA pol I, and the DNA ligase joins the Okazaki fragments. In eukaryotes, three DNA polymerases (alpha, delta, and epsilon) have been identified. DNA primase forms a permanent complex with DNA polymerase alpha. PCNA and RFC function as a clamp and a clamp loader. FEN 1 and RNase H1 remove the RNA from the Okazaki fragments and DNA ligase I joins the DNA.

## Genes
* HMPREF0675_3789: GIY-YIG catalytic domain protein [K02342; EC 2.7.7.7]
* HMPREF0675_4780: exonuclease [K02342; EC 2.7.7.7]
* dnaE (HMPREF0675_4211): DNA polymerase III subunit alpha [K02337; EC 2.7.7.7]
* dnaX (HMPREF0675_3248): DNA polymerase III, subunit gamma and tau [K02343; EC 2.7.7.7]
* holB (HMPREF0675_3290): DNA polymerase III, delta' subunit [K02341; EC 2.7.7.7]
* holA (HMPREF0675_3955): DNA polymerase III, delta subunit [K02340; EC 2.7.7.7]
* dnaN (HMPREF0675_3001): DNA polymerase III, beta subunit [K02338; EC 2.7.7.7]
* dnaB (HMPREF0675_5319): replicative DNA helicase [K02314; EC 5.6.2.3]
* dnaG (HMPREF0675_4014): DNA primase [K02316; EC 2.7.7.101]
* HMPREF0675_5303: single-strand binding family protein [K03111]
* HMPREF0675_4677: single-strand binding family protein [K03111]
* rnhA (HMPREF0675_4782): ribonuclease HI [K03469; EC 3.1.26.4]
* rnhB (HMPREF0675_4487): ribonuclease HII [K03470; EC 3.1.26.4]
* polA (HMPREF0675_3843): DNA-directed DNA polymerase [K02335; EC 2.7.7.7]
* ligA (HMPREF0675_4663): DNA ligase (NAD+) [K01972; EC 6.5.1.2]
